One subsystem of 1950698.0 (lanl/friendlyNets), a genome-scale metabolic model of Bacteroidales bacterium UBA6428: 3 reactions.
The model file names no subsystems; reactions are grouped by the subsystem or pathway that their identifiers have in BiGG, VMH, KEGG or MetaCyc, so a group may be only a fragment of its pathway.

- ATP + Mevalonic acid → (3R)-5-hydroxy-3-methyl-3-(phosphonatooxy)pentanoate + ADP + H+ in the cytosol. rxn43975_c0 (EC 2.7.1.185), no gene assigned.
- ATP + (3R)-5-hydroxy-3-methyl-3-(phosphonatooxy)pentanoate → (3R)-3-methyl-3,5-bis(phosphonatooxy)pentanoate + ADP + H+ in the cytosol. (R)-mevalonate 3-phosphate 5-hosphotransferase (EC 2.7.1.186), no gene assigned.
- H+ + (3R)-3-methyl-3,5-bis(phosphonatooxy)pentanoate → Isopentenyl phosphate + Phosphate + CO2 in the cytosol. rxn41263_c0 (EC 4.1.1.110), no gene assigned.

Subsystem: mevalonate pathway III (archaea)